gapfilled_cpd00016_c0 (C-CoMP-STC/GEM-mit1002): Transport
Organism: an organism or community that the file does not name
76 reactions and 88 genes.
The model file names no subsystems; reactions are grouped by the subsystem or pathway that their identifiers have in BiGG, VMH, KEGG or MetaCyc, so a group may be only a fragment of its pathway.

1. Transport of dicarboxylates, extracellular (rxn05561_c0), EC 2.A.56.-.-
   H+ [extracellular] + Fumarate [extracellular] <-> H+ [cytosol] + Fumarate [cytosol]
   Genes: 2342

2. hydrogenase (ubiquinone-8: 2 protons) (periplasm) (rxn08734_c0), EC 1.18.99.1
   2 H+ [cytosol] + H2 [cytosol] + Ubiquinone-8 [cytosol] -> 2 H+ [extracellular] + Ubiquinol-8 [cytosol]
   Genes: 3728 or 3503

3. Transport of succinate, extracellular (rxn05654_c0), EC 2.A.56.-.-
   Succinate [extracellular] + H+ [extracellular] <-> Succinate [cytosol] + H+ [cytosol]
   Genes: 2342

4. Lead (Pb+2) ABC transporter (rxn10344_c0)
   H2O [cytosol] + ATP [cytosol] + Pb [cytosol] -> ADP [cytosol] + Phosphate [cytosol] + H+ [cytosol] + Pb [extracellular]
   Genes: 275 or 318

5. phosphate ABC transporter permease protein (rxn11268_c0)
   PPi [cytosol] + H+ [cytosol] -> PPi [extracellular] + H+ [extracellular]
   Genes: 856

6. Na+/Proline-L symporter (rxn05221_c0)
   L-Proline [extracellular] + Na+ [extracellular] <-> L-Proline [cytosol] + Na+ [cytosol]
   Genes: 1236 or 1805

7. Cadmium-translocating P-type ATPase (rxn05516_c0), EC 3.6.3.3, 3.6.3.46, 3.A.3.-.-
   H2O [cytosol] + ATP [cytosol] + Cd2+ [cytosol] -> ADP [cytosol] + Phosphate [cytosol] + H+ [cytosol] + Cd2+ [extracellular]
   Genes: 275 or 318

8. cadminum transport out via antiport (rxn05517_c0)
   H+ [extracellular] + K+ [extracellular] + Cd2+ [cytosol] <-> H+ [cytosol] + K+ [cytosol] + Cd2+ [extracellular]
   Genes: 1975 or 290 or 3714 or 1974

9. Cob(1)alamin transport via ABC system (periplasm) (rxn08192_c0), EC 3.6.3.33
   H2O [cytosol] + ATP [cytosol] + Cbl [extracellular] -> ADP [cytosol] + Phosphate [cytosol] + H+ [cytosol] + Cbl [cytosol]
   Genes: 3039 or 1341

10. INSt2r (rxn05316_c0)
   H+ [extracellular] + Inosine [extracellular] <-> H+ [cytosol] + Inosine [cytosol]
   Genes: 1195

11. Na+/glutamate symport (rxn05298_c0)
   L-Glutamate [extracellular] + Na+ [extracellular] <-> L-Glutamate [cytosol] + Na+ [cytosol]
   Genes: 1479

12. GLUt2 (rxn05297_c0)
   L-Glutamate [extracellular] + H+ [extracellular] <-> L-Glutamate [cytosol] + H+ [cytosol]
   Genes: 1479 or 1634

13. Transport of cytidine, extracellular (rxn05198_c0)
   H+ [extracellular] + Cytidine [extracellular] <-> H+ [cytosol] + Cytidine [cytosol]
   Genes: 1195

14. calcium transport in/out via proton antiporter (rxn05514_c0), EC 2.A.19.-.-
   Ca2+ [cytosol] + H+ [extracellular] <-> Ca2+ [extracellular] + H+ [cytosol]
   Genes: 1329 or 813

15. NAD(P) transhydrogenase (periplasm) (rxn09295_c0), EC 1.6.1.1
   NADH [cytosol] + NADP [cytosol] + 2 H+ [extracellular] <-> NAD [cytosol] + NADPH [cytosol] + 2 H+ [cytosol]
   Genes: 3260 or 3788 or 3786 or 3787

16. Transport of thymidine, extracellular (rxn05200_c0)
   H+ [extracellular] + Thymidine [extracellular] <-> H+ [cytosol] + Thymidine [cytosol]
   Genes: 1195

17. transport of (r)-3-hydroxybutanoate [extraorganism-cytosol](passive) (rxn12405_c0)
   (R)-3-Hydroxybutanoate [extracellular] <-> (R)-3-Hydroxybutanoate [cytosol]
   Genes: 1398

18. Ammonia transport via diffusion (rxn05466_c0)
   NH3 [extracellular] <-> NH3 [cytosol]
   Genes: 400 or 1749

19. nickel transport via ABC system (rxn05174_c0), EC 3.6.3.24, 7.2.2.i
   H2O [cytosol] + ATP [cytosol] + Ni2+ [extracellular] -> ADP [cytosol] + Phosphate [cytosol] + H+ [cytosol] + Ni2+ [cytosol]
   Genes: 2834 or 2836

20. potassium irreversible transport via proton symporter (rxn05595_c0), EC 2.A.37.-.-
   H+ [extracellular] + K+ [extracellular] <-> H+ [cytosol] + K+ [cytosol]
   Genes: 16 or 15

21. phosphate-transporting ATPase (rxn05145_c0), EC 3.6.3.27, 3.A.1.7.-, 7.3.2.1
   H2O [cytosol] + ATP [cytosol] + Phosphate [extracellular] -> ADP [cytosol] + 2 Phosphate [cytosol] + H+ [cytosol]
   Genes: 732 or 852 or 854 or 1729 or 853

22. cytochrome oxidase bo3 (ubiquinol-8: 2.5 protons) (rxn10113_c0)
   0.5 O2 [cytosol] + 2.5 H+ [cytosol] + Ubiquinol-8 [cytosol] -> H2O [cytosol] + 2.5 H+ [extracellular] + Ubiquinone-8 [cytosol]
   Genes: 1865 or 3805 or 3808 or (794 and 795) or 3806 or 3807 or ((3727 or 3504) and (3728 or 3503))

23. Transport of deoxyadenosine, extracellular (rxn05317_c0)
   H+ [extracellular] + Deoxyadenosine [extracellular] <-> H+ [cytosol] + Deoxyadenosine [cytosol]
   Genes: 1195

24. Uridine permease (rxn05199_c0)
   H+ [extracellular] + Uridine [extracellular] <-> H+ [cytosol] + Uridine [cytosol]
   Genes: 1195

25. Hexadecanoate transport via proton symport (rxn10162_c0)
   H+ [extracellular] + Palmitate [extracellular] <-> H+ [cytosol] + Palmitate [cytosol]
   Genes: 3769

26. Transport of deoxycytidine, extracellular (rxn05205_c0)
   H+ [extracellular] + Deoxycytidine [extracellular] <-> H+ [cytosol] + Deoxycytidine [cytosol]
   Genes: 3387

27. L-carnitine outward transport (H+ antiport) (rxn08262_c0)
   H+ [extracellular] + Carnitine [extracellular] <-> H+ [cytosol] + Carnitine [cytosol]
   Genes: 73

28. D-xylose transport in via proton symport (rxn05671_c0)
   H+ [extracellular] + Xylose [extracellular] <-> H+ [cytosol] + Xylose [cytosol]
   Genes: 3723

29. Aspartate-H+ symport (rxn05217_c0)
   L-Aspartate [extracellular] + H+ [extracellular] <-> L-Aspartate [cytosol] + H+ [cytosol]
   Genes: 1479 or 1634

30. L-alanine transport in via proton symport (rxn05496_c0)
   L-Alanine [extracellular] + H+ [extracellular] <-> L-Alanine [cytosol] + H+ [cytosol]
   Genes: 1441

31. Alanine-Sodium symporter (rxn05215_c0)
   L-Alanine [extracellular] + Na+ [extracellular] <-> L-Alanine [cytosol] + Na+ [cytosol]
   Genes: 1441

32. Xanthine ion-coupled transport (rxn05202_c0), EC 2.A.40.-.-
   H+ [extracellular] + XAN [extracellular] <-> H+ [cytosol] + XAN [cytosol]
   Genes: 1524

33. allantoin transport in via proton symport (rxn05682_c0)
   H+ [extracellular] + Allantoin [extracellular] <-> H+ [cytosol] + Allantoin [cytosol]
   Genes: 3348

34. Heme transport via ABC system (rxn05148_c0)
   H2O [cytosol] + ATP [cytosol] + Heme [extracellular] -> ADP [cytosol] + Phosphate [cytosol] + Heme [cytosol] + H+ [cytosol]
   Genes: 939 or 937 or 938 or 936

35. D-alanine transport via proton symport (rxn05494_c0), EC 2.A.3.1.-
   H+ [extracellular] + D-Alanine [extracellular] <-> H+ [cytosol] + D-Alanine [cytosol]
   Genes: 1441

36. D-galactose transport in via proton symport (rxn05566_c0)
   H+ [extracellular] + Galactose [extracellular] <-> H+ [cytosol] + Galactose [cytosol]
   Genes: 3049

37. cytosine transport in via proton symport (rxn05527_c0)
   H+ [extracellular] + Cytosine [extracellular] <-> H+ [cytosol] + Cytosine [cytosol]
   Genes: 3348

38. glycine transport in via sodium symport (periplasm) (rxn08661_c0)
   Glycine [extracellular] + Na+ [extracellular] <-> Glycine [cytosol] + Na+ [cytosol]
   Genes: 2309

39. Thiamine transporter (rxn09657_c0)
   H+ [extracellular] + Thiamin [extracellular] <-> H+ [cytosol] + Thiamin [cytosol]
   Genes: 3348

40. acetoacetate transport via proton symport (rxn05484_c0)
   H+ [extracellular] + Acetoacetate [extracellular] <-> H+ [cytosol] + Acetoacetate [cytosol]
   Genes: 2470

41. Butyrate transport via proton symport, reversible (rxn05683_c0)
   H+ [extracellular] + Butyrate [extracellular] <-> H+ [cytosol] + Butyrate [cytosol]
   Genes: 2470

42. L-lactate reversible transport via proton symport (rxn05602_c0)
   H+ [extracellular] + L-Lactate [extracellular] <-> H+ [cytosol] + L-Lactate [cytosol]
   Genes: 2583

43. Inorganic phosphate transporter (rxn05312_c0), EC 2.A.20.-.-
   Phosphate [cytosol] + H+ [cytosol] -> Phosphate [extracellular] + H+ [extracellular]
   Genes: 856

44. ZN2t4 (rxn05315_c0)
   Zn2+ [cytosol] + H+ [extracellular] + K+ [extracellular] <-> Zn2+ [extracellular] + H+ [cytosol] + K+ [cytosol]
   Genes: 1975 or 290 or 3714 or 1974

45. sulfate-transporting ATPase (rxn05153_c0), EC 3.6.3.25
   H2O [cytosol] + ATP [cytosol] + Sulfate [extracellular] -> ADP [cytosol] + Phosphate [cytosol] + Sulfate [cytosol] + H+ [cytosol]
   Genes: 1842

46. sulfate transport in via proton symport (rxn05651_c0), EC 2.A.53.-.-
   Sulfate [extracellular] + H+ [extracellular] <-> Sulfate [cytosol] + H+ [cytosol]
   Genes: 678

47. Proton sodium antiport (rxn05209_c0)
   H+ [cytosol] + Na+ [extracellular] <-> H+ [extracellular] + Na+ [cytosol]
   Genes: 3048 or 2494 or ((72 or 3718 or 1947) and 522) or 522 or 504 or 1329 or 813 or 379

48. Nitrate reductase (Menaquinol-8) (periplasm) (rxn09003_c0)
   2 H+ [cytosol] + Nitrate [cytosol] + Menaquinol 8 [cytosol] <-> H2O [cytosol] + 2 H+ [extracellular] + Nitrite [cytosol] + Menaquinone 8 [cytosol]
   Genes: 681 or 679

49. Nitrate reductase cytochrome-c type (2 protons translocated) (rxn14427_c0)
   3 H+ [extracellular] + Nitrate [cytosol] + Cytochrome-C-red [cytosol] <-> H2O [cytosol] + Nitrite [cytosol] + Cytochrome-C-ox [cytosol]
   Genes: 680 or 681 or 679

50. Glycine betaine transport via proton symport, reversible (rxn05579_c0), EC 2.A.1.6.-
   H+ [extracellular] + BET [extracellular] <-> H+ [cytosol] + BET [cytosol]
   Genes: 73

51. Tetradecanoate transport via proton symport (rxn10163_c0)
   H+ [extracellular] + Myristic acid [extracellular] <-> H+ [cytosol] + Myristic acid [cytosol]
   Genes: 3769

52. manganese transport in via proton symport (rxn05618_c0), EC 2.A.55.-.-
   Mn2+ [extracellular] + H+ [extracellular] -> Mn2+ [cytosol] + H+ [cytosol]
   Genes: 3070

53. Guanosine ion-coupled transport (rxn05204_c0)
   H+ [extracellular] + Guanosine [extracellular] <-> H+ [cytosol] + Guanosine [cytosol]
   Genes: 1195

54. Nitrate reductase (Ubiquinol-8) (periplasm) (rxn09001_c0), EC 1.7.99.4
   2 H+ [cytosol] + Nitrate [cytosol] + Ubiquinol-8 [cytosol] -> H2O [cytosol] + 2 H+ [extracellular] + Nitrite [cytosol] + Ubiquinone-8 [cytosol]
   Genes: 681

55. Mercury (Hg+2) ABC transporter (periplasm) (rxn08715_c0)
   H2O [cytosol] + ATP [cytosol] + Hg2+ [cytosol] -> ADP [cytosol] + Phosphate [cytosol] + H+ [cytosol] + Hg2+ [extracellular]
   Genes: 275 or 318

56. D-glucose transport via PEP:Pyr PTS (rxn05226_c0)
   D-Glucose [extracellular] + Phosphoenolpyruvate [cytosol] <-> Pyruvate [cytosol] + D-glucose-6-phosphate [cytosol]
   Genes: 803

57. phosphate transport in/out via three Na+ symporter (rxn05313_c0), EC 2.A.58.-.-
   Phosphate [extracellular] + 3 Na+ [extracellular] <-> Phosphate [cytosol] + 3 Na+ [cytosol]
   Genes: 3406 or 3165

58. cytochrome oxidase bd (menaquinol-8: 2 protons) (periplasm) (rxn08287_c0)
   0.5 O2 [cytosol] + 2 H+ [cytosol] + Menaquinol 8 [cytosol] -> H2O [cytosol] + 2 H+ [extracellular] + Menaquinone 8 [cytosol]
   Genes: 3728 or 3503 or 795 or 3808 or 3806 or 794 or 3727 or 3504 or 1865 or 3805 or 3807

59. cytochrome-c oxidase (H+/e- = 2) (rxn10043_c0), EC 1.9.3.1
   0.5 O2 [cytosol] + 6 H+ [cytosol] + 2 Cytochrome c2+ [cytosol] -> H2O [cytosol] + 4 H+ [extracellular] + 2 Cytochrome c3+ [cytosol]
   Genes: (4028 or 3913) and (4027 or 3914) and (3911 or 4028)

60. Vitamin ABC transport (rxn05187_c0)
   H2O [cytosol] + ATP [cytosol] + Vitamin B12 [extracellular] -> ADP [cytosol] + Phosphate [cytosol] + H+ [cytosol] + Vitamin B12 [cytosol]
   Genes: 3039 or 1341

61. choline transport via proton symport (periplasm) (rxn08213_c0)
   H+ [extracellular] + Choline [extracellular] <-> H+ [cytosol] + Choline [cytosol]
   Genes: 73 or 3219

62. Uracil permease (rxn05197_c0), EC 2.A.40.-.-
   H+ [extracellular] + Uracil [extracellular] <-> H+ [cytosol] + Uracil [cytosol]
   Genes: 3348

63. Octadecanoate transport via proton symport (rxn10161_c0)
   H+ [extracellular] + ocdca [extracellular] <-> H+ [cytosol] + ocdca [cytosol]
   Genes: 3769

64. Potassium uptake (rxn05206_c0), EC 1.A.1.-.-
   K+ [extracellular] <-> K+ [cytosol]
   Genes: 1534 or 3234 or 2407 or 1692 or 3632

65. adenine transport in via proton symport (rxn05491_c0)
   H+ [extracellular] + Adenine [extracellular] <-> H+ [cytosol] + Adenine [cytosol]
   Genes: 1195

66. Adenosylcobalamin transport via ABC system (periplasm) (rxn08070_c0), EC 3.6.3.33
   H2O [cytosol] + ATP [cytosol] + Calomide [extracellular] -> ADP [cytosol] + Phosphate [cytosol] + H+ [cytosol] + Calomide [cytosol]
   Genes: 1341 or 3039

67. H2Ot5 (rxn05319_c0)
   H2O [cytosol] -> H2O [extracellular]

68. Mg2+-importing ATPase (rxn08924_c0), EC 3.6.3.2, 7.2.2.m
   H2O [cytosol] + ATP [cytosol] + Mg [extracellular] -> ADP [cytosol] + Phosphate [cytosol] + H+ [cytosol] + Mg [cytosol]

69. ATP phosphohydrolase (ferric-ion-transporting) (rxn05195_c0), EC 3.6.3.30, 7.2.2.e
   H2O [cytosol] + ATP [cytosol] + fe3 [extracellular] -> ADP [cytosol] + Phosphate [cytosol] + H+ [cytosol] + fe3 [cytosol]

70. O2 transport via diffusion (rxn05468_c0)
   O2 [extracellular] <-> O2 [cytosol]

71. Methanol diffusion (rxn10570_c0)
   Methanol [extracellular] <-> Methanol [cytosol]

72. CO2 transporter via diffusion (rxn05467_c0)
   CO2 [extracellular] <-> CO2 [cytosol]

73. Copper transport via ABC system (rxn10481_c0)
   H2O [cytosol] + ATP [cytosol] + Cu2+ [extracellular] -> ADP [cytosol] + Phosphate [cytosol] + Cu2+ [cytosol] + H+ [cytosol]
   Genes: 2054 or 275 or 318

74. Copper-transporting ATPase (rxn05528_c0), EC 3.6.3.-, 3.6.3.4, 3.A.3.-.-
   H2O [cytosol] + ATP [cytosol] + Cu2+ [cytosol] -> ADP [cytosol] + Phosphate [cytosol] + Cu2+ [extracellular] + H+ [cytosol]
   Genes: 2054 or 275 or 318

75. cytochrome-aa oxidase (2 protons translocated) (rxn14424_c0)
   cytochrome-aa-red [cytosol] + 0.5 O2 [cytosol] + 4 H+ [cytosol] -> cytochrome-aa-ox [cytosol] + H2O [cytosol] + 2 H+ [extracellular]

76. cytochrome-aa reductase (menaquinol: 2 protons) (rxn14423_c0)
   Menaquinol 8 [cytosol] + cytochrome-aa-ox [cytosol] -> 2 H+ [extracellular] + Menaquinone 8 [cytosol] + cytochrome-aa-red [cytosol]